One subsystem of Path2Models BMID000000140727, a genome-scale metabolic model of Aminobacterium colombiense (strain DSM 12261 / ALA-1): 15 reactions and 12 genes.
The model assigns no subsystems; reactions are grouped by the KEGG pathway of their KEGG reaction, so a group may be only a fragment of its pathway. Arrows are two-way because the pipeline did not curate directions.

- H2O + citraconate(2-) <=> D-erythro-3-methylmalate(2-) in the intracellular. R03898 (EC 4.2.1.35), encoded by AMICO_RS00475 [Amico_0099] or AMICO_RS00480 [Amico_0100] or AMICO_RS08675 [Amico_1703]. KEGG R03898.
- NADH(2-) + CO(2) + 2-oxobutanoate <=> D-erythro-3-methylmalate(2-) + NAD(+) in the intracellular. (2R,3S)-3-methylmalate:NAD+ oxidoreductase (EC 1.1.1.85, 1.1.1.n5), encoded by AMICO_RS00470 [Amico_0098]. KEGG R00994.
- H(+) + NADH(2-) + (2S)-2-isopropyl-3-oxosuccinate(2-) <=> NAD(+) + (2R,3S)-3-isopropylmalate(2-) in the intracellular. 3-Isopropylmalate:NAD+ oxidoreductase (EC 1.1.1.85), encoded by AMICO_RS00470 [Amico_0098] or MetaCyc_GHQ0_98_MONOMER. KEGG R04426.
- (2R,3S)-3-isopropylmalate(2-) <=> 2-isopropylmaleate(2-) + H2O in the intracellular. 3-Isopropylmalate hydro-lyase (EC 4.2.1.33), encoded by AMICO_RS00475 [Amico_0099] or AMICO_RS00480 [Amico_0100] or AMICO_RS08675 [Amico_1703] or MetaCyc_GHQ0_99_MONOMER or MetaCyc_GHQ0_1762_MONOMER or MetaCyc_GHQ0_1763_MONOMER. KEGG R04001.
- (2S)-2-isopropylmalate(2-) <=> 2-isopropylmaleate(2-) + H2O in the intracellular. 2-Isopropylmalate hydro-lyase (EC 4.2.1.33), encoded by AMICO_RS00475 [Amico_0099] or AMICO_RS00480 [Amico_0100] or AMICO_RS08675 [Amico_1703] or MetaCyc_GHQ0_99_MONOMER or MetaCyc_GHQ0_1762_MONOMER or MetaCyc_GHQ0_1763_MONOMER. KEGG R03968.
- H(+) + NADH(2-) + NH4(+) + 4-methyl-2-oxopentanoate <=> L-leucine zwitterion + H2O + NAD(+) in the intracellular. L-leucine:NAD+ oxidoreductase (deaminating) (EC 1.4.1.9), encoded by AMICO_RS09385 [Amico_1844]. KEGG R01088.
- 4-methyl-2-oxopentanoate + L-glutamate <=> L-leucine zwitterion + 2-oxoglutarate in the intracellular. L-Leucine:2-oxoglutarate aminotransferase (EC 2.6.1.42, 2.6.1.6, 2.6.1.67), encoded by AMICO_RS09385 [Amico_1844] or MetaCyc_GHQ0_1903_MONOMER. KEGG R01090.
- 3-methyl-2-oxobutanoate + L-glutamate <=> L-valine zwitterion + 2-oxoglutarate in the intracellular. L-Valine:2-oxoglutarate aminotransferase (EC 2.6.1.42, 2.6.1.6), encoded by AMICO_RS09385 [Amico_1844]. KEGG R01214.
- 2-oxoglutarate + L-isoleucine zwitterion <=> (S)-3-methyl-2-oxovalerate + L-glutamate in the intracellular. L-Isoleucine:2-oxoglutarate aminotransferase (EC 2.6.1.42, 2.6.1.67), encoded by AMICO_RS09385 [Amico_1844]. KEGG R02199.
- H2O + L-isoleucine zwitterion + NAD(+) <=> H(+) + NADH(2-) + NH4(+) + (S)-3-methyl-2-oxovalerate in the intracellular. L-Isoleucine:NAD+ oxidoreductase(deaminating) (EC 1.4.1.9), encoded by AMICO_RS09385 [Amico_1844]. KEGG R02196.
- H(+) + NADH(2-) + NH4(+) + 3-methyl-2-oxobutanoate <=> L-valine zwitterion + H2O + NAD(+) in the intracellular. L-Valine:NAD+ oxidoreductase(deaminating) (EC 1.4.1.23, 1.4.1.9), encoded by AMICO_RS09385 [Amico_1844]. KEGG R01434.
- 3-methyl-2-oxobutanoate + L-alanine zwitterion <=> L-valine zwitterion + pyruvate in the intracellular. L-Valine:pyruvate aminotransferase (EC 2.6.1.66), encoded by AMICO_RS09385 [Amico_1844]. KEGG R01215.
- H2O + acetyl-CoA(4-) + 3-methyl-2-oxobutanoate <=> H(+) + CoA + (2S)-2-isopropylmalate(2-) in the intracellular. acetyl-CoA:3-methyl-2-oxobutanoate C-acetyltransferase (thioester-hydrolysing, carboxymethyl-forming) (EC 2.3.3.13, 4.1.3.12), encoded by AMICO_RS00485 [Amico_0101] or MetaCyc_GHQ0_101_MONOMER. KEGG R01213.
- H2O + citraconate(2-) <=> D-citramalate(2-) in the intracellular. (R)-2-Methylmalate hydro-lyase (EC 4.2.1.35), encoded by AMICO_RS00475 [Amico_0099] or AMICO_RS00480 [Amico_0100] or AMICO_RS08675 [Amico_1703]. KEGG R03896.
- H(+) + (2S)-2-isopropyl-3-oxosuccinate(2-) <=> CO(2) + 4-methyl-2-oxopentanoate in the intracellular. R01652 (EC 1.1.1.85), encoded by AMICO_RS00470 [Amico_0098]. KEGG R01652.

Genes: AMICO_RS09385, MetaCyc_GHQ0_1903_MONOMER, AMICO_RS00475, AMICO_RS00480, AMICO_RS08675, AMICO_RS00470, MetaCyc_GHQ0_99_MONOMER, MetaCyc_GHQ0_1762_MONOMER, MetaCyc_GHQ0_1763_MONOMER, MetaCyc_GHQ0_98_MONOMER, AMICO_RS00485, MetaCyc_GHQ0_101_MONOMER

Subsystem: Valine, leucine and isoleucine biosynthesis